Menaquinol Biosythesis (SMP0473734)

Organism: Escherichia coli O111:H- str. 11128
Category: Metabolite Pathway / Metabolic
Propagated by homology from SMP0001911

Summary
Menaquinol biosynthesis starts with chorismate being metabolized into isochorismate through a isochorismate synthase. Isochorismate then interacts with 2-oxoglutare and a hydrogen ion through a 2-succinyl-5-enolpyruvyl-6-hydroxy-3-cyclohexene-1-carboxylate synthase resulting in the release of a carbon dioxide and a 2-succinyl-5-enolpyruvyl-6-hydroxy-3-cyclohexene-1-carboxylate. The latter compound then interacts with (1R,6R)-2-succinyl-6-hydroxy-2,4-cyclohexadiene-1-carboxylate synthase resulting in the release of a pyruvate and a (1R,6R)-6-hydroxy-2-succinylcyclohexa-2,4-diene-1-carboxylate. This compound is the dehydrated through a o-succinylbenzoate synthase resulting in the release of a water molecule and a 2-succinylbenzoate. This compound then interacts with a coenzyme A and an ATP through a o-succinylbenzoate CoA ligase resulting in the release of a diphosphate, a AMP and a succinylbenzoyl-CoA. The latter compound interacts with a hydrogen ion through a 1,4-dihydroxy-2-naphthoyl-CoA synthase resulting in the release of a water molecule or a 1,4-dihydroxy-2-naphthoyl-CoA. This compound then interacts with water through a 1,4-dihydroxy-2-naphthoyl-CoA thioesterase resulting in the release of a coenzyme A, a hydrogen ion and a 1,4-dihydroxy-2-naphthoate. The 1,4-dihydroxy-2-naphthoate can interact with either farnesylfarnesylgeranyl-PP or octaprenyl diphosphate and a hydrogen ion through a 1,4-dihydroxy-2-naphthoate octaprenyltransferase resulting in a release of a carbon dioxide, a pyrophosphate and a demethylmenaquinol-8. This compound then interacts with SAM through a bifunctional 2-octaprenyl-6-methoxy-1,4-benzoquinone methylase and S-adenosylmethionine:2-DMK methyltransferase resulting in a hydrogen ion, a s-adenosyl-L-homocysteine and a menaquinol.

References
PMID 2536681, PMID 8655506, PMID 9795253, PMID 2666397, PMID 8764478, PMID 9205837, PMID 18284213, PMID 9278503, PMID 8335646, PMID 10194342, PMID 8626063, PMID 1629162, PMID 16738553, PMID 9573170, PMID 8346018, PMID 9045837, PMID 1379743